One subsystem of Path2Models BMID000000141706, a genome-scale metabolic model of Midichloria mitochondrii (strain IricVA): 6 reactions and 10 genes.
The model assigns no subsystems; reactions are grouped by the KEGG pathway of their KEGG reaction, so a group may be only a fragment of its pathway. Arrows are two-way because the pipeline did not curate directions.

reaction | equation | compartment | EC | gene rule | PMID
UDP-N-acetylmuramoyl-L-alanine:D-glutamate ligase(ADP-forming) | H(+) + ADP + phosphate + UDP-N-acetylmuramoyl-L-alanyl-D-glutamate(4-) <=> UDP-N-acetylmuramoyl-L-alaninate(3-) + ATP + D-glutamate | intracellular | 6.3.2.9 | midi_00431 or MetaCyc_GI3H_432_MONOMER | -
glutamate racemase | L-glutamate <=> D-glutamate | intracellular | 5.1.1.3 | - | -
UDP-N-acetylmuramate:L-alanine ligase (ADP-forming) | H(+) + UDP-N-acetylmuramoyl-L-alaninate(3-) + ADP + phosphate <=> ATP + L-alanine zwitterion + UDP-N-acetyl-alpha-D-muramate | intracellular | 6.3.2.8 | midi_00985 or MetaCyc_GI3H_984_MONOMER | -
L-Glutamine amidohydrolase | H2O + L-glutamine zwitterion <=> NH4(+) + L-glutamate | intracellular | 1.4.1.13, 1.4.7.1, 3.5.1.2, 3.5.1.38, 4.3.3.6, 6.3.5.4, 6.3.5.5 | midi_01032 or midi_01205 or MetaCyc_GI3H_150_MONOMER | -
L-glutamate:NAD+ oxidoreductase (deaminating) | H2O + NAD(+) + L-glutamate <=> H(+) + NADH(2-) + NH4(+) + 2-oxoglutarate | intracellular | 1.4.1.2, 1.4.1.3, 1.4.1.4 | midi_00639 or midi_00871 or MetaCyc_GI3H_639_MONOMER | -
L-Glutamate:NADP+ oxidoreductase (deaminating) | H2O + NADP(+) + L-glutamate <=> H(+) + NH4(+) + 2-oxoglutarate + NADPH | intracellular | 1.4.1.13, 1.4.1.2, 1.4.1.3, 1.4.1.4 | midi_00639 or midi_00871 or MetaCyc_GI3H_150_MONOMER | -

Genes: midi_00639, midi_00871, MetaCyc_GI3H_639_MONOMER, midi_00985, MetaCyc_GI3H_984_MONOMER, midi_00431, MetaCyc_GI3H_432_MONOMER, midi_01032, midi_01205, MetaCyc_GI3H_150_MONOMER

Subsystem: D-Glutamine and D-glutamate metabolism